Pathway: Citrate cycle (TCA cycle) - Leifsonia sp. ZF2019
KEGG pathway leiz00020
Organism: Leifsonia sp. ZF2019 (Prokaryotes > Bacteria > Actinomycetota > Leifsonia)
Derived from the reference map by orthology, which does not show that the pathway is active here.
Only part of this genome's gene assignments is listed here.
Class: Metabolism > Carbohydrate metabolism

Citrate cycle, second carbon oxidation, 2-oxoglutarate => oxaloacetate (module M00011, complete in this genome):
Step 1: 2-Oxoglutarate + Enzyme N6-(lipoyl)lysine => [Dihydrolipoyllysine-residue succinyltransferase] S-succinyldihydrolipoyllysine. Reaction R00621 then R03316 or R01700.
Step 2: [Dihydrolipoyllysine-residue succinyltransferase] S-succinyldihydrolipoyllysine <=> Succinyl-CoA + Enzyme N6-(dihydrolipoyl)lysine. Reaction R02570.
Step 3: Enzyme N6-(dihydrolipoyl)lysine <=> Enzyme N6-(lipoyl)lysine. Enzyme N6-(dihydrolipoyl)lysine + NAD+ <=> Enzyme N6-(lipoyl)lysine + NADH + H+ (R07618, EC 1.8.1.4). Catalysed by dihydrolipoyl dehydrogenase: lpdA (IT072_12095).
Step 4: Succinyl-CoA <=> Succinate. ATP + Succinate + CoA <=> ADP + Orthophosphate + Succinyl-CoA (R00405, EC 6.2.1.5). Catalysed by succinyl-CoA synthetase alpha subunit: sucD (IT072_15750); succinyl-CoA synthetase beta subunit: sucC (IT072_15755).
Step 5: Succinate <=> Fumarate. Quinone + Succinate <=> Hydroquinone + Fumarate (R02164, EC 1.3.5.1). Catalysed by succinate dehydrogenase iron-sulfur subunit: IT072_05650; succinate dehydrogenase cytochrome b subunit: sdhC (IT072_05665).
Step 6: Fumarate <=> (S)-Malate. (S)-Malate <=> Fumarate + H2O (R01082, EC 4.2.1.2). Catalysed by fumarate hydratase, class II: IT072_13425.
Step 7: (S)-Malate => Oxaloacetate. Reaction R00342 or R00361.

Pyruvate oxidation, pyruvate => acetyl-CoA (module M00307, complete in this genome):
Step 1: Pyruvate + Thiamin diphosphate => 2-(alpha-Hydroxyethyl)thiamine diphosphate. Pyruvate + Thiamin diphosphate <=> 2-(alpha-Hydroxyethyl)thiamine diphosphate + CO2 (R00014, EC 1.2.4.1). Catalysed by pyruvate dehydrogenase E1 component: aceE (IT072_10700).
Step 2: 2-(alpha-Hydroxyethyl)thiamine diphosphate + Enzyme N6-(lipoyl)lysine <=> [Dihydrolipoyllysine-residue acetyltransferase] S-acetyldihydrolipoyllysine + Thiamin diphosphate (R03270, EC 1.2.4.1). Catalysed by pyruvate dehydrogenase E1 component: aceE.
Step 3: [Dihydrolipoyllysine-residue acetyltransferase] S-acetyldihydrolipoyllysine <=> Acetyl-CoA + Enzyme N6-(dihydrolipoyl)lysine. Acetyl-CoA + Enzyme N6-(dihydrolipoyl)lysine <=> CoA + [Dihydrolipoyllysine-residue acetyltransferase] S-acetyldihydrolipoyllysine (R02569, EC 2.3.1.12). Catalysed by pyruvate dehydrogenase E2 component (dihydrolipoyllysine-residue acetyltransferase): sucB (IT072_12100).
- Alternative to steps 1-3: Pyruvate => Acetyl-CoA. Pyruvate + CoA + NAD+ <=> Acetyl-CoA + CO2 + NADH + H+ (R00209, EC 1.2.1.104). Catalysed by pyruvate dehydrogenase E1 component: aceE; dihydrolipoyl dehydrogenase: lpdA; pyruvate dehydrogenase E2 component (dihydrolipoyllysine-residue acetyltransferase): sucB.
Step 4: Enzyme N6-(dihydrolipoyl)lysine <=> Enzyme N6-(lipoyl)lysine. Reaction R07618 (lpdA), as in step 3 of module M00011.

Citrate cycle, first carbon oxidation, oxaloacetate => 2-oxoglutarate (module M00010, complete in this genome):
Step 1: Oxaloacetate + Acetyl-CoA <=> Citrate. Citrate + CoA <=> Acetyl-CoA + H2O + Oxaloacetate (R00351, EC 2.3.3.1, 2.3.3.5). Catalysed by citrate synthase: IT072_13020; 2-methylcitrate synthase: IT072_00875.
Step 2: Citrate <=> Isocitrate. Citrate <=> cis-Aconitate + H2O (R01325, EC 4.2.1.3). Catalysed by aconitate hydratase A / 2-methylisocitrate dehydratase: acnA (IT072_11995). Then: Isocitrate <=> cis-Aconitate + H2O (R01900, EC 4.2.1.3). Catalysed by aconitate hydratase A / 2-methylisocitrate dehydratase: acnA. Alternatively: Citrate <=> Isocitrate (R01324, EC 4.2.1.3). Catalysed by aconitate hydratase A / 2-methylisocitrate dehydratase: acnA.
Step 3: Isocitrate => 2-Oxoglutarate. Reaction R01899 then R00268 or R00267 or R00709.

Further reactions:
- Oxaloacetate => Phosphoenolpyruvate. GTP + Oxaloacetate <=> GDP + Phosphoenolpyruvate + CO2 (R00431, EC 4.1.1.32). Catalysed by phosphoenolpyruvate carboxykinase (GTP): IT072_05415.
- Oxaloacetate => Phosphoenolpyruvate. ITP + Oxaloacetate <=> IDP + Phosphoenolpyruvate + CO2 (R00726, EC 4.1.1.32). Catalysed by phosphoenolpyruvate carboxykinase (GTP): IT072_05415.

Modules complete in this genome:
- Citrate cycle, first carbon oxidation, oxaloacetate => 2-oxoglutarate (M00010)
- Citrate cycle, second carbon oxidation, 2-oxoglutarate => oxaloacetate (M00011)
- Gluconeogenesis, oxaloacetate => fructose-6P (M00003)
- Pyruvate oxidation, pyruvate => acetyl-CoA (M00307)
- Methylcitrate cycle (M00982)
